Pseudomonas putida KT2440 merged with RP_model_1_4 (brsynth/rptools): metacyc:UTP and CTP de novo biosynthesis
Organism: Pseudomonas putida KT2440
3 reactions and 4 genes.

1. R28BF4A7E, EC 2.7.4.14, 2.7.4.22, 2.7.4.4
   UDP + ADP <-> ATP + UMP  (cytoplasm)
   Genes: KCY_PSEPK or PYRH_PSEPK

2. R499438FB, EC 6.3.4.2
   UTP + H2O + ATP + L-glutamine -> 2 H(+) + CTP + ADP + L-glutamate + phosphate  (cytoplasm)
   Genes: PYRG_PSEPK

3. RD9B8313F, EC 2.7.4.6
   UTP + ADP <-> UDP + ATP  (cytoplasm)
   Genes: NDK_PSEPK